Reactions with no subsystem in Komagataella phaffii GS115 (part 111 of 129)
Subsystem of modelPP_Glucoseoxidase (edkerk/pcSecYeastSpecies), a genome-scale metabolic model of Komagataella phaffii GS115. It holds 18094 reactions and 849 genes.

16235. PAS FragB 0027 M9 GPImisfoldII (PAS_FragB_0027_ERAD5B)
   PAS_FragB_0027_M9_misf_G3 => PAS_FragB_0027_M9_misf_G4  (endoplasmic reticulum)

16236. PAS_FragB_0027_M9_Survaliancecplx formation of misfoled protein_Yos9p_Hrd3p_Hrd1p_Usa1p_Der1p (PAS_FragB_0027_ERADL_sec_Ubc6p_Ubc7p_Yos9p_Hrd1p_Hrd3p_Der1p_Usa1p_complex)
   PAS_FragB_0027_M9_misf_G4 => PAS_FragB_0027_M9_misf_G5  (endoplasmic reticulum)

16237. PAS FragB 0027 M9 cycle accumulation (PAS_FragB_0027_cycle_accumulation)
   PAS_FragB_0027_M9_misf => PAS_FragB_0027_M9_misf2  (endoplasmic reticulum)

16238. PAS FragB 0027 M9 cycle accumulation sec acc kar2p complex (PAS_FragB_0027_cycle_accumulation_sec_acc_Kar2p_complex)
   230 ATP + 230 H2O + PAS_FragB_0027_M9_misf2 => 230 ADP + 230 Phosphate + 230 H+ + PAS_FragB_0027_M9_misfolding_acc  (endoplasmic reticulum)

16239. PAS_FragB_0049 folding into c (PAS_FragB_0049_folding_c)
   PAS_FragB_0049_peptide => PAS_FragB_0049_folding  (cytoplasm)

16240. PAS_FragB_0049 Misfolding (PAS_FragB_0049_misfold_c)
   PAS_FragB_0049_folding => PAS_FragB_0049_misfolding  (cytoplasm)

16241. PAS_FragB_0049 Misfolding (PAS_FragB_0049_degradation_misfolding_c)
   PAS_FragB_0049_misfolding => PAS_FragB_0049_subunit  (cytoplasm)

16242. r_PAS_FragB_0049_subunit_degradation
   971 H2O + 971 ATP + PAS_FragB_0049_subunit => 971 H+ + 971 Phosphate + 50 L-Glutamine + 50 L-Glutamate + 971 ADP + 12 L-Methionine + 82 L-Serine + 41 L-Alanine + 47 L-Aspartate + 25 Glycine + 35 L-Asparagine + 33 L-Arginine + 4 L-Tryptophan + 17 L-Phenylalanine + 39 L-Lysine + 35 L-Tyrosine + 37 L-Threonine + 9 L-Cysteine + 51 L-Leucine + 25 L-Histidine + 39 L-Valine + 76 L-Proline + 41 L-Isoleucine  (cytoplasm)

16243. PAS_FragB_0071_Post_translation_PSTA_sec_RAC_complex
   PAS_FragB_0071_peptide => PAS_FragB_0071_translocate_1  (cytoplasm)

16244. PAS_FragB_0071_Post_translation_PSTA_sec_Ssa1_Ydj1_Snl1_complex
   H2O + ATP + PAS_FragB_0071_translocate_1 => H+ + Phosphate + ADP + PAS_FragB_0071_translocate_2  (cytoplasm)

16245. PAS_FragB_0071_Post_translation_PSTA_sec_SEC61SEC63C_complex
   PAS_FragB_0071_translocate_2 => PAS_FragB_0071_translocate_3  (cytoplasm)

16246. PAS_chr1-1_0011_Post_translation_PSTA_sec_RAC_complex
   PAS_chr1-1_0011_peptide => PAS_chr1-1_0011_translocate_1  (cytoplasm)

16247. PAS_chr1-1_0011_Post_translation_PSTA_sec_Ssa1_Ydj1_Snl1_complex
   H2O + ATP + PAS_chr1-1_0011_translocate_1 => H+ + Phosphate + ADP + PAS_chr1-1_0011_translocate_2  (cytoplasm)

16248. PAS_chr1-1_0011_Post_translation_PSTA_sec_SEC61SEC63C_complex
   PAS_chr1-1_0011_translocate_2 => PAS_chr1-1_0011_translocate_3  (cytoplasm)

16249. PAS_chr1-1_0023_Post_translation_PSTA_sec_RAC_complex
   PAS_chr1-1_0023_peptide => PAS_chr1-1_0023_translocate_1  (cytoplasm)

16250. PAS_chr1-1_0023_Post_translation_PSTA_sec_Ssa1_Ydj1_Snl1_complex
   H2O + ATP + PAS_chr1-1_0023_translocate_1 => H+ + Phosphate + ADP + PAS_chr1-1_0023_translocate_2  (cytoplasm)

16251. PAS_chr1-1_0023_Post_translation_PSTA_sec_SEC61SEC63C_complex
   PAS_chr1-1_0023_translocate_2 => PAS_chr1-1_0023_translocate_3  (cytoplasm)

16252. PAS_chr1-1_0035_Post_translation_PSTA_sec_RAC_complex
   PAS_chr1-1_0035_peptide => PAS_chr1-1_0035_translocate_1  (cytoplasm)

16253. PAS_chr1-1_0035_Post_translation_PSTA_sec_Ssa1_Ydj1_Snl1_complex
   H2O + ATP + PAS_chr1-1_0035_translocate_1 => H+ + Phosphate + ADP + PAS_chr1-1_0035_translocate_2  (cytoplasm)

16254. PAS_chr1-1_0035_Post_translation_PSTA_sec_SEC61SEC63C_complex
   PAS_chr1-1_0035_translocate_2 => PAS_chr1-1_0035_translocate_3  (cytoplasm)

16255. PAS_chr1-1_0036 folding into c (PAS_chr1-1_0036_folding_c)
   PAS_chr1-1_0036_peptide => PAS_chr1-1_0036_folding  (cytoplasm)

16256. PAS_chr1-1_0036 Misfolding (PAS_chr1-1_0036_misfold_c)
   PAS_chr1-1_0036_folding => PAS_chr1-1_0036_misfolding  (cytoplasm)

16257. PAS_chr1-1_0036 Misfolding (PAS_chr1-1_0036_degradation_misfolding_c)
   PAS_chr1-1_0036_misfolding => PAS_chr1-1_0036_subunit  (cytoplasm)

16258. r_PAS_chr1-1_0036_subunit_degradation
   690 H2O + 690 ATP + PAS_chr1-1_0036_subunit => 690 H+ + 690 Phosphate + 18 L-Glutamine + 50 L-Glutamate + 690 ADP + 3 L-Methionine + 38 L-Serine + 47 L-Alanine + 33 L-Aspartate + 36 Glycine + 22 L-Asparagine + 21 L-Arginine + 23 L-Phenylalanine + 35 L-Lysine + 12 L-Tyrosine + 35 L-Threonine + 2 L-Cysteine + 44 L-Leucine + 8 L-Histidine + 46 L-Valine + 19 L-Proline + 40 L-Isoleucine  (cytoplasm)

16259. PAS_chr1-1_0048 folding into c (PAS_chr1-1_0048_folding_c)
   PAS_chr1-1_0048_peptide => PAS_chr1-1_0048_folding  (cytoplasm)

16260. PAS_chr1-1_0048 Misfolding (PAS_chr1-1_0048_misfold_c)
   PAS_chr1-1_0048_folding => PAS_chr1-1_0048_misfolding  (cytoplasm)

16261. PAS_chr1-1_0048 Misfolding (PAS_chr1-1_0048_degradation_misfolding_c)
   PAS_chr1-1_0048_misfolding => PAS_chr1-1_0048_subunit  (cytoplasm)

16262. r_PAS_chr1-1_0048_subunit_degradation
   967 H2O + 967 ATP + PAS_chr1-1_0048_subunit => 967 H+ + 967 Phosphate + 47 L-Glutamine + 42 L-Glutamate + 967 ADP + 16 L-Methionine + 61 L-Serine + 52 L-Alanine + 40 L-Aspartate + 39 Glycine + 24 L-Asparagine + 33 L-Arginine + 5 L-Tryptophan + 43 L-Phenylalanine + 41 L-Lysine + 26 L-Tyrosine + 45 L-Threonine + 15 L-Cysteine + 80 L-Leucine + 15 L-Histidine + 44 L-Valine + 30 L-Proline + 47 L-Isoleucine  (cytoplasm)

16263. PAS_chr1-1_0084_Post_translation_PSTA_sec_RAC_complex
   PAS_chr1-1_0084_peptide => PAS_chr1-1_0084_translocate_1  (cytoplasm)

16264. PAS_chr1-1_0084_Post_translation_PSTA_sec_Ssa1_Ydj1_Snl1_complex
   H2O + ATP + PAS_chr1-1_0084_translocate_1 => H+ + Phosphate + ADP + PAS_chr1-1_0084_translocate_2  (cytoplasm)

16265. PAS_chr1-1_0084_Post_translation_PSTA_sec_SEC61SEC63C_complex
   PAS_chr1-1_0084_translocate_2 => PAS_chr1-1_0084_translocate_3  (cytoplasm)

16266. PAS_chr1-1_0084_OG_EROG_Pmt2p_Pmt5p_Pmt1p_Pmt6p_Pmt4p_complex ER O-glycosylation (PAS_chr1-1_0084_OG_EROG_sec_Pmt2p_Pmt5p_Pmt1p_Pmt6p_Pmt4p_complex)
   2 Dolichyl phosphate D-mannose + PAS_chr1-1_0084 => 2 Dolichyl phosphate + PAS_chr1-1_0084_OG_M1  (endoplasmic reticulum)

16267. PAS chr1-1 0084 OG M1 ERAD misfold sec Kar2p complex (PAS_chr1-1_0084_misfold_ERAD_sec_Kar2p_complex)
   13 ATP + 13 H2O + PAS_chr1-1_0084_OG_M1 => 13 ADP + 13 Phosphate + 13 H+ + PAS_chr1-1_0084_OG_M1_misf  (endoplasmic reticulum)

16268. PAS chr1-1 0084 OG M1 ERAD2B (PAS_chr1-1_0084_ERAD2B)
   PAS_chr1-1_0084_OG_M1_misf => PAS_chr1-1_0084_OG_M1_misf_G1  (endoplasmic reticulum)

16269. PAS_chr1-1_0084_OG_M1_ER no real function3 (PAS_chr1-1_0084_ERAD3B)
   PAS_chr1-1_0084_OG_M1_misf_G1 => PAS_chr1-1_0084_OG_M1_misf_G2  (endoplasmic reticulum)

16270. PAS_chr1-1_0084_OG_M1_ER no real function4 (PAS_chr1-1_0084_ERAD4B)
   PAS_chr1-1_0084_OG_M1_misf_G2 => PAS_chr1-1_0084_OG_M1_misf_G3  (endoplasmic reticulum)

16271. PAS chr1-1 0084 OG M1 GPImisfoldII (PAS_chr1-1_0084_ERAD5B)
   PAS_chr1-1_0084_OG_M1_misf_G3 => PAS_chr1-1_0084_OG_M1_misf_G4  (endoplasmic reticulum)

16272. PAS chr1-1 0084 OG M1 sec Ubc6p Ubc7p Hrd1p Hrd3p Der1p complex (PAS_chr1-1_0084_ERADM_sec_Ubc6p_Ubc7p_Hrd1p_Hrd3p_Der1p_complex)
   PAS_chr1-1_0084_OG_M1_misf_G4 => PAS_chr1-1_0084_OG_M1_misf_G5  (endoplasmic reticulum)

16273. PAS chr1-1 0084 OG M1 ERADM2 sec Ubc6p Ubc7p Doa10p complex (PAS_chr1-1_0084_ERADM2_sec_Ubc6p_Ubc7p_Doa10p_complex)
   PAS_chr1-1_0084_OG_M1_misf_G4 => PAS_chr1-1_0084_OG_M1_misf_G5  (endoplasmic reticulum)

16274. PAS chr1-1 0084 OG M1 cycle accumulation (PAS_chr1-1_0084_cycle_accumulation)
   PAS_chr1-1_0084_OG_M1_misf => PAS_chr1-1_0084_OG_M1_misf2  (endoplasmic reticulum)

16275. PAS chr1-1 0084 OG M1 cycle accumulation sec acc kar2p complex (PAS_chr1-1_0084_cycle_accumulation_sec_acc_Kar2p_complex)
   130 ATP + 130 H2O + PAS_chr1-1_0084_OG_M1_misf2 => 130 ADP + 130 Phosphate + 130 H+ + PAS_chr1-1_0084_OG_M1_misfolding_acc  (endoplasmic reticulum)

16276. PAS_chr1-1_0084_OG_M1_COPII_TransM_ERGL1B_sec_Sec12p_Sar1p_Sec23p_Sec24p_Bet1p_Bos1p_complex Pre budding complex forming for soluble proteins (PAS_chr1-1_0084_COPII_TransM_ERGL1B_sec_Sec12p_Sar1p_Sec23p_Sec24p_Bet1p_Bos1p_complex)
   H2O + GTP + PAS_chr1-1_0084_OG_M1 => Phosphate + H+ + GDP + PAS_chr1-1_0084_OG_M1_COP_coated  (endoplasmic reticulum)

16277. PAS_chr1-1_0084_OG_M1_COPII_TransM_ERGL1B_sec_Sec12p_Sar1p_Shl23p_Lst1p_Bet1p_Bos1p_complex Pre budding complex forming for soluble proteins (PAS_chr1-1_0084_COPII_TransM_ERGL1B_sec_Sec12p_Sar1p_Shl23p_Lst1p_Bet1p_Bos1p_complex)
   H2O + GTP + PAS_chr1-1_0084_OG_M1 => Phosphate + H+ + GDP + PAS_chr1-1_0084_OG_M1_COP_coated  (endoplasmic reticulum)

16278. PAS_chr1-1_0123_Post_translation_PSTA_sec_RAC_complex
   PAS_chr1-1_0123_peptide => PAS_chr1-1_0123_translocate_1  (cytoplasm)

16279. PAS_chr1-1_0123_Post_translation_PSTA_sec_Ssa1_Ydj1_Snl1_complex
   H2O + ATP + PAS_chr1-1_0123_translocate_1 => H+ + Phosphate + ADP + PAS_chr1-1_0123_translocate_2  (cytoplasm)

16280. PAS_chr1-1_0123_Post_translation_PSTA_sec_SEC61SEC63C_complex
   PAS_chr1-1_0123_translocate_2 => PAS_chr1-1_0123_translocate_3  (cytoplasm)

16281. PAS_chr1-1_0123_OG_EROG_Pmt2p_Pmt5p_Pmt1p_Pmt6p_Pmt4p_complex ER O-glycosylation (PAS_chr1-1_0123_OG_EROG_sec_Pmt2p_Pmt5p_Pmt1p_Pmt6p_Pmt4p_complex)
   Dolichyl phosphate D-mannose + PAS_chr1-1_0123 => Dolichyl phosphate + PAS_chr1-1_0123_OG_M1  (endoplasmic reticulum)

16282. PAS_chr1-1_0123_OG_M1_ERNG_NG_OSTC_complex ER N-glycosylation (PAS_chr1-1_0123_ERNG_NG_sec_OSTC_complex)
   2 (Glc)3(GlcNAc)2(Man)9(PP-Dol)1 + PAS_chr1-1_0123_OG_M1 => 2 Dolichyl phosphate + PAS_chr1-1_0123_OG_M1_G3M9  (endoplasmic reticulum)

16283. PAS_chr1-1_0123_OG_M1_ERNG_FLI_NG_Cwh41p_complex ER Glycan trimming I (PAS_chr1-1_0123_ERNG_FLI_NG_sec_Cwh41p_complex)
   2 H2O + PAS_chr1-1_0123_OG_M1_G3M9 => 2 D-Glucose + PAS_chr1-1_0123_OG_M1_G2M9  (endoplasmic reticulum)

16284. PAS_chr1-1_0123_OG_M1_ERNG_FLII_NG_Rot2p_complex ER Glycan trimming II (PAS_chr1-1_0123_ERNG_FLII_NG_sec_Rot2p_complex)
   2 H2O + PAS_chr1-1_0123_OG_M1_G2M9 => 2 D-Glucose + PAS_chr1-1_0123_OG_M1_G1M9  (endoplasmic reticulum)

16285. PAS_chr1-1_0123_OG_M1_ERNG_FLIII_NG_Rot2p_complex ER Glycan trimming III (PAS_chr1-1_0123_ERNG_FLIII_NG_sec_Rot2p_complex)
   2 H2O + PAS_chr1-1_0123_OG_M1_G1M9 => 2 D-Glucose + PAS_chr1-1_0123_OG_M1_M9  (endoplasmic reticulum)

16286. PAS_chr1-1_0123_OG_M1_ERNG_FLIV_NG_Mns1p_complex ER demanosylation I (PAS_chr1-1_0123_ERNG_FLIV_NG_sec_Mns1p_complex)
   2 H2O + PAS_chr1-1_0123_OG_M1_M9 => 2 D-Mannose + PAS_chr1-1_0123_OG_M1_M8  (endoplasmic reticulum)

16287. PAS_chr1-1_0123_OG_M1_M8_COPII_TransM_ERGL1B_sec_Sec12p_Sar1p_Sec23p_Sec24p_Bet1p_Bos1p_complex Pre budding complex forming for soluble proteins (PAS_chr1-1_0123_COPII_TransM_ERGL1B_sec_Sec12p_Sar1p_Sec23p_Sec24p_Bet1p_Bos1p_complex)
   H2O + GTP + PAS_chr1-1_0123_OG_M1_M8 => Phosphate + H+ + GDP + PAS_chr1-1_0123_OG_M1_M8_COP_coated  (endoplasmic reticulum)

16288. PAS_chr1-1_0123_OG_M1_M8_COPII_TransM_ERGL1B_sec_Sec12p_Sar1p_Shl23p_Lst1p_Bet1p_Bos1p_complex Pre budding complex forming for soluble proteins (PAS_chr1-1_0123_COPII_TransM_ERGL1B_sec_Sec12p_Sar1p_Shl23p_Lst1p_Bet1p_Bos1p_complex)
   H2O + GTP + PAS_chr1-1_0123_OG_M1_M8 => Phosphate + H+ + GDP + PAS_chr1-1_0123_OG_M1_M8_COP_coated  (endoplasmic reticulum)

16289. PAS chr1-1 0123 OG M1 M9 ERAD misfold sec Kar2p complex (PAS_chr1-1_0123_misfold_ERAD_sec_Kar2p_complex)
   24 ATP + 24 H2O + PAS_chr1-1_0123_OG_M1_M9 => 24 ADP + 24 Phosphate + 24 H+ + PAS_chr1-1_0123_OG_M1_M9_misf  (endoplasmic reticulum)

16290. PAS chr1-1 0123 OG M1 M9 ERAD2B (PAS_chr1-1_0123_ERAD2B)
   PAS_chr1-1_0123_OG_M1_M9_misf => PAS_chr1-1_0123_OG_M1_M9_misf_G1  (endoplasmic reticulum)

16291. PAS_chr1-1_0123_OG_M1_M9_ER demanosylation_s_ERAD3A_sec_Mns1p_complex (PAS_chr1-1_0123_ERAD3A_sec_Mns1p_complex)
   2 H2O + PAS_chr1-1_0123_OG_M1_M9_misf_G1 => 2 D-Mannose + PAS_chr1-1_0123_OG_M1_M9_misf_G2  (endoplasmic reticulum)

16292. PAS_chr1-1_0123_OG_M1_M9_ERNG_FL_NG_Htm1p_Pdi1P complex ER demanosylation (PAS_chr1-1_0123_ERAD4A_sec_Mnl1p_Pdi1p_complex)
   2 H2O + PAS_chr1-1_0123_OG_M1_M9_misf_G2 => 2 D-Mannose + PAS_chr1-1_0123_OG_M1_M9_misf_G3  (endoplasmic reticulum)

16293. PAS chr1-1 0123 OG M1 M9 GPImisfoldII (PAS_chr1-1_0123_ERAD5B)
   PAS_chr1-1_0123_OG_M1_M9_misf_G3 => PAS_chr1-1_0123_OG_M1_M9_misf_G4  (endoplasmic reticulum)

16294. PAS chr1-1 0123 OG M1 M9 sec Ubc6p Ubc7p Hrd1p Hrd3p Der1p complex (PAS_chr1-1_0123_ERADM_sec_Ubc6p_Ubc7p_Hrd1p_Hrd3p_Der1p_complex)
   PAS_chr1-1_0123_OG_M1_M9_misf_G4 => PAS_chr1-1_0123_OG_M1_M9_misf_G5  (endoplasmic reticulum)

16295. PAS chr1-1 0123 OG M1 M9 ERADM2 sec Ubc6p Ubc7p Doa10p complex (PAS_chr1-1_0123_ERADM2_sec_Ubc6p_Ubc7p_Doa10p_complex)
   PAS_chr1-1_0123_OG_M1_M9_misf_G4 => PAS_chr1-1_0123_OG_M1_M9_misf_G5  (endoplasmic reticulum)

16296. PAS chr1-1 0123 OG M1 M9 cycle accumulation (PAS_chr1-1_0123_cycle_accumulation)
   PAS_chr1-1_0123_OG_M1_M9_misf => PAS_chr1-1_0123_OG_M1_M9_misf2  (endoplasmic reticulum)

16297. PAS chr1-1 0123 OG M1 M9 cycle accumulation sec acc kar2p complex (PAS_chr1-1_0123_cycle_accumulation_sec_acc_Kar2p_complex)
   240 ATP + 240 H2O + PAS_chr1-1_0123_OG_M1_M9_misf2 => 240 ADP + 240 Phosphate + 240 H+ + PAS_chr1-1_0123_OG_M1_M9_misfolding_acc  (endoplasmic reticulum)

16298. PAS_chr1-1_0150 folding into c (PAS_chr1-1_0150_folding_c)
   PAS_chr1-1_0150_peptide => PAS_chr1-1_0150_folding  (cytoplasm)

16299. PAS_chr1-1_0150 Misfolding (PAS_chr1-1_0150_misfold_c)
   PAS_chr1-1_0150_folding => PAS_chr1-1_0150_misfolding  (cytoplasm)

16300. PAS_chr1-1_0150 Misfolding (PAS_chr1-1_0150_degradation_misfolding_c)
   PAS_chr1-1_0150_misfolding => PAS_chr1-1_0150_subunit  (cytoplasm)

16301. r_PAS_chr1-1_0150_subunit_degradation
   738 H2O + 738 ATP + PAS_chr1-1_0150_subunit => 738 H+ + 738 Phosphate + 27 L-Glutamine + 36 L-Glutamate + 738 ADP + 13 L-Methionine + 46 L-Serine + 14 L-Alanine + 35 L-Aspartate + 16 Glycine + 53 L-Asparagine + 16 L-Arginine + 3 L-Tryptophan + 26 L-Phenylalanine + 41 L-Lysine + 19 L-Tyrosine + 29 L-Threonine + 5 L-Cysteine + 80 L-Leucine + 12 L-Histidine + 36 L-Valine + 22 L-Proline + 40 L-Isoleucine  (cytoplasm)

16302. PAS_chr1-1_0180 folding into c (PAS_chr1-1_0180_folding_c)
   PAS_chr1-1_0180_peptide => PAS_chr1-1_0180_folding  (cytoplasm)

16303. PAS_chr1-1_0180 Misfolding (PAS_chr1-1_0180_misfold_c)
   PAS_chr1-1_0180_folding => PAS_chr1-1_0180_misfolding  (cytoplasm)

16304. PAS_chr1-1_0180 Misfolding (PAS_chr1-1_0180_degradation_misfolding_c)
   PAS_chr1-1_0180_misfolding => PAS_chr1-1_0180_subunit  (cytoplasm)

16305. r_PAS_chr1-1_0180_subunit_degradation
   247 H2O + 247 ATP + PAS_chr1-1_0180_subunit => 247 H+ + 247 Phosphate + 7 L-Glutamine + 15 L-Glutamate + 247 ADP + 4 L-Methionine + 9 L-Serine + 9 L-Alanine + 11 L-Aspartate + 14 Glycine + 7 L-Asparagine + 10 L-Arginine + 6 L-Tryptophan + 7 L-Phenylalanine + 11 L-Lysine + 5 L-Tyrosine + 12 L-Threonine + L-Cysteine + 29 L-Leucine + 5 L-Histidine + 15 L-Valine + 6 L-Proline + 8 L-Isoleucine  (cytoplasm)

16306. PAS_chr1-1_0181 folding into c (PAS_chr1-1_0181_folding_c)
   PAS_chr1-1_0181_peptide => PAS_chr1-1_0181_folding  (cytoplasm)

16307. PAS_chr1-1_0181 Misfolding (PAS_chr1-1_0181_misfold_c)
   PAS_chr1-1_0181_folding => PAS_chr1-1_0181_misfolding  (cytoplasm)

16308. PAS_chr1-1_0181 Misfolding (PAS_chr1-1_0181_degradation_misfolding_c)
   PAS_chr1-1_0181_misfolding => PAS_chr1-1_0181_subunit  (cytoplasm)

16309. r_PAS_chr1-1_0181_subunit_degradation
   1173 H2O + 1173 ATP + PAS_chr1-1_0181_subunit => 1173 H+ + 1173 Phosphate + 21 L-Glutamine + 68 L-Glutamate + 1173 ADP + 4 L-Methionine + 80 L-Serine + 74 L-Alanine + 70 L-Aspartate + 43 Glycine + 46 L-Asparagine + 24 L-Arginine + 19 L-Tryptophan + 39 L-Phenylalanine + 61 L-Lysine + 35 L-Tyrosine + 47 L-Threonine + 5 L-Cysteine + 85 L-Leucine + 18 L-Histidine + 86 L-Valine + 35 L-Proline + 44 L-Isoleucine  (cytoplasm)

16310. PAS_chr1-1_0237 signal peptide recognition (PAS_chr1-1_0237_co_translation_TC_sec_SRPC_complex)
   PAS_chr1-1_0237_peptide => PAS_chr1-1_0237_translocate_1  (cytoplasm)

16311. PAS_chr1-1_0237 signal peptide recognition (PAS_chr1-1_0237_co_translation_TC_sec_SRC_complex)
   PAS_chr1-1_0237_translocate_1 => PAS_chr1-1_0237_translocate_2  (cytoplasm)

16312. Biding of PAS_chr1-1_0237-SRPC-SRC to the translocator SEC61C SRCPC and SRC dissociation (PAS_chr1-1_0237_co_translation_TC_sec_SEC61C_complex)
   2 H2O + 2 GTP + PAS_chr1-1_0237_translocate_2 => H+ + 2 Phosphate + 2 GDP + PAS_chr1-1_0237_translocate_3  (cytoplasm)

16313. Biding of PAS_chr1-1_0237-SRPC-SRC to the translocator SEC61C alternative SRCPC and SRC dissociation (PAS_chr1-1_0237_co_translation_TC_sec_SSH1C_complex)
   2 H2O + 2 GTP + PAS_chr1-1_0237_translocate_2 => H+ + 2 Phosphate + 2 GDP + PAS_chr1-1_0237_translocate_3  (cytoplasm)

16314. PAS_chr1-1_0294 folding into c (PAS_chr1-1_0294_folding_c)
   PAS_chr1-1_0294_peptide => PAS_chr1-1_0294_folding  (cytoplasm)

16315. PAS_chr1-1_0294 Misfolding (PAS_chr1-1_0294_misfold_c)
   PAS_chr1-1_0294_folding => PAS_chr1-1_0294_misfolding  (cytoplasm)

16316. PAS_chr1-1_0294 Misfolding (PAS_chr1-1_0294_degradation_misfolding_c)
   PAS_chr1-1_0294_misfolding => PAS_chr1-1_0294_subunit  (cytoplasm)

16317. r_PAS_chr1-1_0294_subunit_degradation
   1567 H2O + 1567 ATP + PAS_chr1-1_0294_subunit => 1567 H+ + 1567 Phosphate + 61 L-Glutamine + 80 L-Glutamate + 1567 ADP + 14 L-Methionine + 81 L-Serine + 86 L-Alanine + 78 L-Aspartate + 61 Glycine + 53 L-Asparagine + 57 L-Arginine + 19 L-Tryptophan + 55 L-Phenylalanine + 82 L-Lysine + 41 L-Tyrosine + 72 L-Threonine + 13 L-Cysteine + 121 L-Leucine + 27 L-Histidine + 85 L-Valine + 42 L-Proline + 79 L-Isoleucine  (cytoplasm)

16318. PAS_chr1-1_0367 folding into c (PAS_chr1-1_0367_folding_c)
   PAS_chr1-1_0367_peptide => PAS_chr1-1_0367_folding  (cytoplasm)

16319. PAS_chr1-1_0367 Misfolding (PAS_chr1-1_0367_misfold_c)
   PAS_chr1-1_0367_folding => PAS_chr1-1_0367_misfolding  (cytoplasm)

16320. PAS_chr1-1_0367 Misfolding (PAS_chr1-1_0367_degradation_misfolding_c)
   PAS_chr1-1_0367_misfolding => PAS_chr1-1_0367_subunit  (cytoplasm)

16321. r_PAS_chr1-1_0367_subunit_degradation
   456 H2O + 456 ATP + PAS_chr1-1_0367_subunit => 456 H+ + 456 Phosphate + 18 L-Glutamine + 22 L-Glutamate + 456 ADP + 9 L-Methionine + 33 L-Serine + 15 L-Alanine + 18 L-Aspartate + 26 Glycine + 18 L-Asparagine + 10 L-Arginine + L-Tryptophan + 18 L-Phenylalanine + 31 L-Lysine + 10 L-Tyrosine + 23 L-Threonine + 4 L-Cysteine + 33 L-Leucine + 4 L-Histidine + 20 L-Valine + 23 L-Proline + 16 L-Isoleucine  (cytoplasm)

16322. PAS_chr1-1_0437_Post_translation_PSTA_sec_RAC_complex
   PAS_chr1-1_0437_peptide => PAS_chr1-1_0437_translocate_1  (cytoplasm)

16323. PAS_chr1-1_0437_Post_translation_PSTA_sec_Ssa1_Ydj1_Snl1_complex
   H2O + ATP + PAS_chr1-1_0437_translocate_1 => H+ + Phosphate + ADP + PAS_chr1-1_0437_translocate_2  (cytoplasm)

16324. PAS_chr1-1_0437_Post_translation_PSTA_sec_SEC61SEC63C_complex
   PAS_chr1-1_0437_translocate_2 => PAS_chr1-1_0437_translocate_3  (cytoplasm)

16325. PAS_chr1-1_0491_Post_translation_PSTA_sec_RAC_complex
   PAS_chr1-1_0491_peptide => PAS_chr1-1_0491_translocate_1  (cytoplasm)

16326. PAS_chr1-1_0491_Post_translation_PSTA_sec_Ssa1_Ydj1_Snl1_complex
   H2O + ATP + PAS_chr1-1_0491_translocate_1 => H+ + Phosphate + ADP + PAS_chr1-1_0491_translocate_2  (cytoplasm)

16327. PAS_chr1-1_0491_Post_translation_PSTA_sec_SEC61SEC63C_complex
   PAS_chr1-1_0491_translocate_2 => PAS_chr1-1_0491_translocate_3  (cytoplasm)

16328. PAS_chr1-1_0491_OG_EROG_Pmt2p_Pmt5p_Pmt1p_Pmt6p_Pmt4p_complex ER O-glycosylation (PAS_chr1-1_0491_OG_EROG_sec_Pmt2p_Pmt5p_Pmt1p_Pmt6p_Pmt4p_complex)
   Dolichyl phosphate D-mannose + PAS_chr1-1_0491 => Dolichyl phosphate + PAS_chr1-1_0491_OG_M1  (endoplasmic reticulum)

16329. PAS chr1-1 0491 OG M1 ERAD misfold sec Kar2p complex (PAS_chr1-1_0491_misfold_ERAD_sec_Kar2p_complex)
   3 ATP + 3 H2O + PAS_chr1-1_0491_OG_M1 => 3 ADP + 3 Phosphate + 3 H+ + PAS_chr1-1_0491_OG_M1_misf  (endoplasmic reticulum)

16330. PAS chr1-1 0491 OG M1 ERAD2B (PAS_chr1-1_0491_ERAD2B)
   PAS_chr1-1_0491_OG_M1_misf => PAS_chr1-1_0491_OG_M1_misf_G1  (endoplasmic reticulum)

16331. PAS_chr1-1_0491_OG_M1_ER no real function3 (PAS_chr1-1_0491_ERAD3B)
   PAS_chr1-1_0491_OG_M1_misf_G1 => PAS_chr1-1_0491_OG_M1_misf_G2  (endoplasmic reticulum)

16332. PAS_chr1-1_0491_OG_M1_ER no real function4 (PAS_chr1-1_0491_ERAD4B)
   PAS_chr1-1_0491_OG_M1_misf_G2 => PAS_chr1-1_0491_OG_M1_misf_G3  (endoplasmic reticulum)

16333. PAS chr1-1 0491 OG M1 GPImisfoldII (PAS_chr1-1_0491_ERAD5B)
   PAS_chr1-1_0491_OG_M1_misf_G3 => PAS_chr1-1_0491_OG_M1_misf_G4  (endoplasmic reticulum)

16334. PAS chr1-1 0491 OG M1 sec Ubc6p Ubc7p Hrd1p Hrd3p Der1p complex (PAS_chr1-1_0491_ERADM_sec_Ubc6p_Ubc7p_Hrd1p_Hrd3p_Der1p_complex)
   PAS_chr1-1_0491_OG_M1_misf_G4 => PAS_chr1-1_0491_OG_M1_misf_G5  (endoplasmic reticulum)

16335. PAS chr1-1 0491 OG M1 ERADM2 sec Ubc6p Ubc7p Doa10p complex (PAS_chr1-1_0491_ERADM2_sec_Ubc6p_Ubc7p_Doa10p_complex)
   PAS_chr1-1_0491_OG_M1_misf_G4 => PAS_chr1-1_0491_OG_M1_misf_G5  (endoplasmic reticulum)

16336. PAS chr1-1 0491 OG M1 cycle accumulation (PAS_chr1-1_0491_cycle_accumulation)
   PAS_chr1-1_0491_OG_M1_misf => PAS_chr1-1_0491_OG_M1_misf2  (endoplasmic reticulum)

16337. PAS chr1-1 0491 OG M1 cycle accumulation sec acc kar2p complex (PAS_chr1-1_0491_cycle_accumulation_sec_acc_Kar2p_complex)
   30 ATP + 30 H2O + PAS_chr1-1_0491_OG_M1_misf2 => 30 ADP + 30 Phosphate + 30 H+ + PAS_chr1-1_0491_OG_M1_misfolding_acc  (endoplasmic reticulum)

16338. PAS_chr1-1_0491_OG_M1_COPII_TransM_ERGL1B_sec_Sec12p_Sar1p_Sec23p_Sec24p_Bet1p_Bos1p_complex Pre budding complex forming for soluble proteins (PAS_chr1-1_0491_COPII_TransM_ERGL1B_sec_Sec12p_Sar1p_Sec23p_Sec24p_Bet1p_Bos1p_complex)
   H2O + GTP + PAS_chr1-1_0491_OG_M1 => Phosphate + H+ + GDP + PAS_chr1-1_0491_OG_M1_COP_coated  (endoplasmic reticulum)

16339. PAS_chr1-1_0491_OG_M1_COPII_TransM_ERGL1B_sec_Sec12p_Sar1p_Shl23p_Lst1p_Bet1p_Bos1p_complex Pre budding complex forming for soluble proteins (PAS_chr1-1_0491_COPII_TransM_ERGL1B_sec_Sec12p_Sar1p_Shl23p_Lst1p_Bet1p_Bos1p_complex)
   H2O + GTP + PAS_chr1-1_0491_OG_M1 => Phosphate + H+ + GDP + PAS_chr1-1_0491_OG_M1_COP_coated  (endoplasmic reticulum)

16340. PAS_chr1-3_0053 folding into c (PAS_chr1-3_0053_folding_c)
   PAS_chr1-3_0053_peptide => PAS_chr1-3_0053_folding  (cytoplasm)

16341. PAS_chr1-3_0053 Misfolding (PAS_chr1-3_0053_misfold_c)
   PAS_chr1-3_0053_folding => PAS_chr1-3_0053_misfolding  (cytoplasm)

16342. PAS_chr1-3_0053 Misfolding (PAS_chr1-3_0053_degradation_misfolding_c)
   PAS_chr1-3_0053_misfolding => PAS_chr1-3_0053_subunit  (cytoplasm)

16343. r_PAS_chr1-3_0053_subunit_degradation
   466 H2O + 466 ATP + PAS_chr1-3_0053_subunit => 466 H+ + 466 Phosphate + 11 L-Glutamine + 27 L-Glutamate + 466 ADP + 8 L-Methionine + 30 L-Serine + 23 L-Alanine + 23 L-Aspartate + 15 Glycine + 18 L-Asparagine + 26 L-Arginine + 7 L-Tryptophan + 16 L-Phenylalanine + 28 L-Lysine + 13 L-Tyrosine + 12 L-Threonine + 16 L-Cysteine + 36 L-Leucine + 9 L-Histidine + 19 L-Valine + 12 L-Proline + 11 L-Isoleucine  (cytoplasm)

16344. PAS_chr1-3_0057 folding into c (PAS_chr1-3_0057_folding_c)
   PAS_chr1-3_0057_peptide => PAS_chr1-3_0057_folding  (cytoplasm)

16345. PAS_chr1-3_0057 Misfolding (PAS_chr1-3_0057_misfold_c)
   PAS_chr1-3_0057_folding => PAS_chr1-3_0057_misfolding  (cytoplasm)

16346. PAS_chr1-3_0057 Misfolding (PAS_chr1-3_0057_degradation_misfolding_c)
   PAS_chr1-3_0057_misfolding => PAS_chr1-3_0057_subunit  (cytoplasm)

16347. r_PAS_chr1-3_0057_subunit_degradation
   375 H2O + 375 ATP + PAS_chr1-3_0057_subunit => 375 H+ + 375 Phosphate + 9 L-Glutamine + 17 L-Glutamate + 375 ADP + 2 L-Methionine + 26 L-Serine + 24 L-Alanine + 21 L-Aspartate + 23 Glycine + 12 L-Asparagine + 10 L-Arginine + 15 L-Tryptophan + 7 L-Phenylalanine + 20 L-Lysine + 6 L-Tyrosine + 11 L-Threonine + 5 L-Cysteine + 18 L-Leucine + 9 L-Histidine + 25 L-Valine + 10 L-Proline + 20 L-Isoleucine  (cytoplasm)

16348. PAS_chr1-3_0080_Post_translation_PSTA_sec_RAC_complex
   PAS_chr1-3_0080_peptide => PAS_chr1-3_0080_translocate_1  (cytoplasm)

16349. PAS_chr1-3_0080_Post_translation_PSTA_sec_Ssa1_Ydj1_Snl1_complex
   H2O + ATP + PAS_chr1-3_0080_translocate_1 => H+ + Phosphate + ADP + PAS_chr1-3_0080_translocate_2  (cytoplasm)

16350. PAS_chr1-3_0080_Post_translation_PSTA_sec_SEC61SEC63C_complex
   PAS_chr1-3_0080_translocate_2 => PAS_chr1-3_0080_translocate_3  (cytoplasm)

16351. PAS_chr1-3_0091_Post_translation_PSTA_sec_RAC_complex
   PAS_chr1-3_0091_peptide => PAS_chr1-3_0091_translocate_1  (cytoplasm)

16352. PAS_chr1-3_0091_Post_translation_PSTA_sec_Ssa1_Ydj1_Snl1_complex
   H2O + ATP + PAS_chr1-3_0091_translocate_1 => H+ + Phosphate + ADP + PAS_chr1-3_0091_translocate_2  (cytoplasm)

16353. PAS_chr1-3_0091_Post_translation_PSTA_sec_SEC61SEC63C_complex
   PAS_chr1-3_0091_translocate_2 => PAS_chr1-3_0091_translocate_3  (cytoplasm)

16354. PAS_chr1-3_0091_ERNG_NG_OSTC_complex ER N-glycosylation (PAS_chr1-3_0091_ERNG_NG_sec_OSTC_complex)
   2 (Glc)3(GlcNAc)2(Man)9(PP-Dol)1 + PAS_chr1-3_0091 => 2 Dolichyl phosphate + PAS_chr1-3_0091_G3M9  (endoplasmic reticulum)

16355. PAS_chr1-3_0091_ERNG_FLI_NG_Cwh41p_complex ER Glycan trimming I (PAS_chr1-3_0091_ERNG_FLI_NG_sec_Cwh41p_complex)
   2 H2O + PAS_chr1-3_0091_G3M9 => 2 D-Glucose + PAS_chr1-3_0091_G2M9  (endoplasmic reticulum)

16356. PAS_chr1-3_0091_ERNG_FLII_NG_Rot2p_complex ER Glycan trimming II (PAS_chr1-3_0091_ERNG_FLII_NG_sec_Rot2p_complex)
   2 H2O + PAS_chr1-3_0091_G2M9 => 2 D-Glucose + PAS_chr1-3_0091_G1M9  (endoplasmic reticulum)

16357. PAS_chr1-3_0091_ERNG_FLIII_NG_Rot2p_complex ER Glycan trimming III (PAS_chr1-3_0091_ERNG_FLIII_NG_sec_Rot2p_complex)
   2 H2O + PAS_chr1-3_0091_G1M9 => 2 D-Glucose + PAS_chr1-3_0091_M9  (endoplasmic reticulum)

16358. PAS_chr1-3_0091_ERNG_FLIV_NG_Mns1p_complex ER demanosylation I (PAS_chr1-3_0091_ERNG_FLIV_NG_sec_Mns1p_complex)
   2 H2O + PAS_chr1-3_0091_M9 => 2 D-Mannose + PAS_chr1-3_0091_M8  (endoplasmic reticulum)

16359. PAS_chr1-3_0091_M8_s_COPII_normal_ERGL1A_sec_Sec12p_Sar1p_Sec23p_Sec24p_Erv29p_Bet1p_Bos1p_complex Pre budding complex forming for soluble proteins (PAS_chr1-3_0091_COPII_normal_ERGL1A_sec_Sec12p_Sar1p_Sec23p_Sec24p_Erv29p_Bet1p_Bos1p_complex)
   H2O + GTP + PAS_chr1-3_0091_M8 => Phosphate + H+ + GDP + PAS_chr1-3_0091_M8_COP_coated  (endoplasmic reticulum)

16360. PAS_chr1-3_0091_M8_s_COPII_normal_ERGL1A_sec_Sec12p_Sar1p_Shl23p_Lst1p_Erv29p_Bet1p_Bos1p_complex Pre budding complex forming for soluble proteins (PAS_chr1-3_0091_COPII_normal_ERGL1A_sec_Sec12p_Sar1p_Shl23p_Lst1p_Erv29p_Bet1p_Bos1p_complex)
   H2O + GTP + PAS_chr1-3_0091_M8 => Phosphate + H+ + GDP + PAS_chr1-3_0091_M8_COP_coated  (endoplasmic reticulum)

16361. PAS chr1-3 0091 M9 ERAD misfold sec Kar2p complex (PAS_chr1-3_0091_misfold_ERAD_sec_Kar2p_complex)
   6 ATP + 6 H2O + PAS_chr1-3_0091_M9 => 6 ADP + 6 Phosphate + 6 H+ + PAS_chr1-3_0091_M9_misf  (endoplasmic reticulum)

16362. PAS chr1-3 0091 M9 ERAD2B (PAS_chr1-3_0091_ERAD2B)
   PAS_chr1-3_0091_M9_misf => PAS_chr1-3_0091_M9_misf_G1  (endoplasmic reticulum)

16363. PAS_chr1-3_0091_M9_ER demanosylation_s_ERAD3A_sec_Mns1p_complex (PAS_chr1-3_0091_ERAD3A_sec_Mns1p_complex)
   2 H2O + PAS_chr1-3_0091_M9_misf_G1 => 2 D-Mannose + PAS_chr1-3_0091_M9_misf_G2  (endoplasmic reticulum)

16364. PAS_chr1-3_0091_M9_ERNG_FL_NG_Htm1p_Pdi1P complex ER demanosylation (PAS_chr1-3_0091_ERAD4A_sec_Mnl1p_Pdi1p_complex)
   2 H2O + PAS_chr1-3_0091_M9_misf_G2 => 2 D-Mannose + PAS_chr1-3_0091_M9_misf_G3  (endoplasmic reticulum)

16365. PAS chr1-3 0091 M9 GPImisfoldII (PAS_chr1-3_0091_ERAD5B)
   PAS_chr1-3_0091_M9_misf_G3 => PAS_chr1-3_0091_M9_misf_G4  (endoplasmic reticulum)

16366. PAS_chr1-3_0091_M9_Survaliancecplx formation of misfoled protein_Yos9p_Hrd3p_Hrd1p_Usa1p_Der1p (PAS_chr1-3_0091_ERADL_sec_Ubc6p_Ubc7p_Yos9p_Hrd1p_Hrd3p_Der1p_Usa1p_complex)
   PAS_chr1-3_0091_M9_misf_G4 => PAS_chr1-3_0091_M9_misf_G5  (endoplasmic reticulum)

16367. PAS chr1-3 0091 M9 cycle accumulation (PAS_chr1-3_0091_cycle_accumulation)
   PAS_chr1-3_0091_M9_misf => PAS_chr1-3_0091_M9_misf2  (endoplasmic reticulum)

16368. PAS chr1-3 0091 M9 cycle accumulation sec acc kar2p complex (PAS_chr1-3_0091_cycle_accumulation_sec_acc_Kar2p_complex)
   60 ATP + 60 H2O + PAS_chr1-3_0091_M9_misf2 => 60 ADP + 60 Phosphate + 60 H+ + PAS_chr1-3_0091_M9_misfolding_acc  (endoplasmic reticulum)

16369. PAS_chr1-3_0140 folding into c (PAS_chr1-3_0140_folding_c)
   PAS_chr1-3_0140_peptide => PAS_chr1-3_0140_folding  (cytoplasm)

16370. PAS_chr1-3_0140 Misfolding (PAS_chr1-3_0140_misfold_c)
   PAS_chr1-3_0140_folding => PAS_chr1-3_0140_misfolding  (cytoplasm)

16371. PAS_chr1-3_0140 Misfolding (PAS_chr1-3_0140_degradation_misfolding_c)
   PAS_chr1-3_0140_misfolding => PAS_chr1-3_0140_subunit  (cytoplasm)

16372. r_PAS_chr1-3_0140_subunit_degradation
   197 H2O + 197 ATP + PAS_chr1-3_0140_subunit => 197 H+ + 197 Phosphate + 9 L-Glutamine + 13 L-Glutamate + 197 ADP + 5 L-Methionine + 6 L-Serine + 7 L-Alanine + 11 L-Aspartate + 5 Glycine + 5 L-Asparagine + 8 L-Arginine + L-Tryptophan + 5 L-Phenylalanine + 15 L-Lysine + 9 L-Tyrosine + 5 L-Threonine + 2 L-Cysteine + 21 L-Leucine + 3 L-Histidine + 10 L-Valine + 13 L-Isoleucine  (cytoplasm)

16373. PAS_chr1-3_0161_Post_translation_PSTB_sec_Sgt2_Get4_Get5_complex
   PAS_chr1-3_0161_peptide => PAS_chr1-3_0161_translocate_1  (cytoplasm)

16374. PAS_chr1-3_0161_Post_translation_PSTB_sec_Get3_complex
   H2O + ATP + PAS_chr1-3_0161_translocate_1 => H+ + Phosphate + ADP + PAS_chr1-3_0161_translocate_2  (cytoplasm)

16375. PAS_chr1-3_0202_Post_translation_PSTA_sec_RAC_complex
   PAS_chr1-3_0202_peptide => PAS_chr1-3_0202_translocate_1  (cytoplasm)

16376. PAS_chr1-3_0202_Post_translation_PSTA_sec_Ssa1_Ydj1_Snl1_complex
   H2O + ATP + PAS_chr1-3_0202_translocate_1 => H+ + Phosphate + ADP + PAS_chr1-3_0202_translocate_2  (cytoplasm)

16377. PAS_chr1-3_0202_Post_translation_PSTA_sec_SEC61SEC63C_complex
   PAS_chr1-3_0202_translocate_2 => PAS_chr1-3_0202_translocate_3  (cytoplasm)

16378. PAS_chr1-3_0202_OG_EROG_Pmt2p_Pmt5p_Pmt1p_Pmt6p_Pmt4p_complex ER O-glycosylation (PAS_chr1-3_0202_OG_EROG_sec_Pmt2p_Pmt5p_Pmt1p_Pmt6p_Pmt4p_complex)
   Dolichyl phosphate D-mannose + PAS_chr1-3_0202 => Dolichyl phosphate + PAS_chr1-3_0202_OG_M1  (endoplasmic reticulum)

16379. PAS chr1-3 0202 OG M1 ERAD misfold sec Kar2p complex (PAS_chr1-3_0202_misfold_ERAD_sec_Kar2p_complex)
   12 ATP + 12 H2O + PAS_chr1-3_0202_OG_M1 => 12 ADP + 12 Phosphate + 12 H+ + PAS_chr1-3_0202_OG_M1_misf  (endoplasmic reticulum)

16380. PAS chr1-3 0202 OG M1 ERAD2B (PAS_chr1-3_0202_ERAD2B)
   PAS_chr1-3_0202_OG_M1_misf => PAS_chr1-3_0202_OG_M1_misf_G1  (endoplasmic reticulum)

16381. PAS_chr1-3_0202_OG_M1_ER no real function3 (PAS_chr1-3_0202_ERAD3B)
   PAS_chr1-3_0202_OG_M1_misf_G1 => PAS_chr1-3_0202_OG_M1_misf_G2  (endoplasmic reticulum)

16382. PAS_chr1-3_0202_OG_M1_ER no real function4 (PAS_chr1-3_0202_ERAD4B)
   PAS_chr1-3_0202_OG_M1_misf_G2 => PAS_chr1-3_0202_OG_M1_misf_G3  (endoplasmic reticulum)

16383. PAS chr1-3 0202 OG M1 GPImisfoldII (PAS_chr1-3_0202_ERAD5B)
   PAS_chr1-3_0202_OG_M1_misf_G3 => PAS_chr1-3_0202_OG_M1_misf_G4  (endoplasmic reticulum)

16384. PAS chr1-3 0202 OG M1 sec Ubc6p Ubc7p Hrd1p Hrd3p Der1p complex (PAS_chr1-3_0202_ERADM_sec_Ubc6p_Ubc7p_Hrd1p_Hrd3p_Der1p_complex)
   PAS_chr1-3_0202_OG_M1_misf_G4 => PAS_chr1-3_0202_OG_M1_misf_G5  (endoplasmic reticulum)

16385. PAS chr1-3 0202 OG M1 ERADM2 sec Ubc6p Ubc7p Doa10p complex (PAS_chr1-3_0202_ERADM2_sec_Ubc6p_Ubc7p_Doa10p_complex)
   PAS_chr1-3_0202_OG_M1_misf_G4 => PAS_chr1-3_0202_OG_M1_misf_G5  (endoplasmic reticulum)

16386. PAS chr1-3 0202 OG M1 cycle accumulation (PAS_chr1-3_0202_cycle_accumulation)
   PAS_chr1-3_0202_OG_M1_misf => PAS_chr1-3_0202_OG_M1_misf2  (endoplasmic reticulum)

16387. PAS chr1-3 0202 OG M1 cycle accumulation sec acc kar2p complex (PAS_chr1-3_0202_cycle_accumulation_sec_acc_Kar2p_complex)
   120 ATP + 120 H2O + PAS_chr1-3_0202_OG_M1_misf2 => 120 ADP + 120 Phosphate + 120 H+ + PAS_chr1-3_0202_OG_M1_misfolding_acc  (endoplasmic reticulum)

16388. PAS_chr1-3_0202_OG_M1_COPII_TransM_ERGL1B_sec_Sec12p_Sar1p_Sec23p_Sec24p_Bet1p_Bos1p_complex Pre budding complex forming for soluble proteins (PAS_chr1-3_0202_COPII_TransM_ERGL1B_sec_Sec12p_Sar1p_Sec23p_Sec24p_Bet1p_Bos1p_complex)
   H2O + GTP + PAS_chr1-3_0202_OG_M1 => Phosphate + H+ + GDP + PAS_chr1-3_0202_OG_M1_COP_coated  (endoplasmic reticulum)

16389. PAS_chr1-3_0202_OG_M1_COPII_TransM_ERGL1B_sec_Sec12p_Sar1p_Shl23p_Lst1p_Bet1p_Bos1p_complex Pre budding complex forming for soluble proteins (PAS_chr1-3_0202_COPII_TransM_ERGL1B_sec_Sec12p_Sar1p_Shl23p_Lst1p_Bet1p_Bos1p_complex)
   H2O + GTP + PAS_chr1-3_0202_OG_M1 => Phosphate + H+ + GDP + PAS_chr1-3_0202_OG_M1_COP_coated  (endoplasmic reticulum)

16390. PAS_chr1-3_0209_Post_translation_PSTB_sec_Sgt2_Get4_Get5_complex
   PAS_chr1-3_0209_peptide => PAS_chr1-3_0209_translocate_1  (cytoplasm)

16391. PAS_chr1-3_0209_Post_translation_PSTB_sec_Get3_complex
   H2O + ATP + PAS_chr1-3_0209_translocate_1 => H+ + Phosphate + ADP + PAS_chr1-3_0209_translocate_2  (cytoplasm)

16392. PAS_chr1-3_0236_Post_translation_PSTA_sec_RAC_complex
   PAS_chr1-3_0236_peptide => PAS_chr1-3_0236_translocate_1  (cytoplasm)

16393. PAS_chr1-3_0236_Post_translation_PSTA_sec_Ssa1_Ydj1_Snl1_complex
   H2O + ATP + PAS_chr1-3_0236_translocate_1 => H+ + Phosphate + ADP + PAS_chr1-3_0236_translocate_2  (cytoplasm)

16394. PAS_chr1-3_0236_Post_translation_PSTA_sec_SEC61SEC63C_complex
   PAS_chr1-3_0236_translocate_2 => PAS_chr1-3_0236_translocate_3  (cytoplasm)

16395. PAS_chr1-3_0236_ERNG_NG_OSTC_complex ER N-glycosylation (PAS_chr1-3_0236_ERNG_NG_sec_OSTC_complex)
   (Glc)3(GlcNAc)2(Man)9(PP-Dol)1 + PAS_chr1-3_0236 => Dolichyl phosphate + PAS_chr1-3_0236_G3M9  (endoplasmic reticulum)

16396. PAS_chr1-3_0236_ERNG_FLI_NG_Cwh41p_complex ER Glycan trimming I (PAS_chr1-3_0236_ERNG_FLI_NG_sec_Cwh41p_complex)
   H2O + PAS_chr1-3_0236_G3M9 => D-Glucose + PAS_chr1-3_0236_G2M9  (endoplasmic reticulum)

16397. PAS_chr1-3_0236_ERNG_FLII_NG_Rot2p_complex ER Glycan trimming II (PAS_chr1-3_0236_ERNG_FLII_NG_sec_Rot2p_complex)
   H2O + PAS_chr1-3_0236_G2M9 => D-Glucose + PAS_chr1-3_0236_G1M9  (endoplasmic reticulum)

16398. PAS_chr1-3_0236_ERNG_FLIII_NG_Rot2p_complex ER Glycan trimming III (PAS_chr1-3_0236_ERNG_FLIII_NG_sec_Rot2p_complex)
   H2O + PAS_chr1-3_0236_G1M9 => D-Glucose + PAS_chr1-3_0236_M9  (endoplasmic reticulum)

16399. PAS_chr1-3_0236_ERNG_FLIV_NG_Mns1p_complex ER demanosylation I (PAS_chr1-3_0236_ERNG_FLIV_NG_sec_Mns1p_complex)
   H2O + PAS_chr1-3_0236_M9 => D-Mannose + PAS_chr1-3_0236_M8  (endoplasmic reticulum)

16400. PAS_chr1-3_0236_M8_COPII_TransM_ERGL1B_sec_Sec12p_Sar1p_Sec23p_Sec24p_Bet1p_Bos1p_complex Pre budding complex forming for soluble proteins (PAS_chr1-3_0236_COPII_TransM_ERGL1B_sec_Sec12p_Sar1p_Sec23p_Sec24p_Bet1p_Bos1p_complex)
   H2O + GTP + PAS_chr1-3_0236_M8 => Phosphate + H+ + GDP + PAS_chr1-3_0236_M8_COP_coated  (endoplasmic reticulum)

16401. PAS_chr1-3_0236_M8_COPII_TransM_ERGL1B_sec_Sec12p_Sar1p_Shl23p_Lst1p_Bet1p_Bos1p_complex Pre budding complex forming for soluble proteins (PAS_chr1-3_0236_COPII_TransM_ERGL1B_sec_Sec12p_Sar1p_Shl23p_Lst1p_Bet1p_Bos1p_complex)
   H2O + GTP + PAS_chr1-3_0236_M8 => Phosphate + H+ + GDP + PAS_chr1-3_0236_M8_COP_coated  (endoplasmic reticulum)

16402. PAS chr1-3 0236 M9 ERAD misfold sec Kar2p complex (PAS_chr1-3_0236_misfold_ERAD_sec_Kar2p_complex)
   5 ATP + 5 H2O + PAS_chr1-3_0236_M9 => 5 ADP + 5 Phosphate + 5 H+ + PAS_chr1-3_0236_M9_misf  (endoplasmic reticulum)

16403. PAS chr1-3 0236 M9 ERAD2B (PAS_chr1-3_0236_ERAD2B)
   PAS_chr1-3_0236_M9_misf => PAS_chr1-3_0236_M9_misf_G1  (endoplasmic reticulum)

16404. PAS_chr1-3_0236_M9_ER demanosylation_s_ERAD3A_sec_Mns1p_complex (PAS_chr1-3_0236_ERAD3A_sec_Mns1p_complex)
   H2O + PAS_chr1-3_0236_M9_misf_G1 => D-Mannose + PAS_chr1-3_0236_M9_misf_G2  (endoplasmic reticulum)

16405. PAS_chr1-3_0236_M9_ERNG_FL_NG_Htm1p_Pdi1P complex ER demanosylation (PAS_chr1-3_0236_ERAD4A_sec_Mnl1p_Pdi1p_complex)
   H2O + PAS_chr1-3_0236_M9_misf_G2 => D-Mannose + PAS_chr1-3_0236_M9_misf_G3  (endoplasmic reticulum)

16406. PAS chr1-3 0236 M9 GPImisfoldII (PAS_chr1-3_0236_ERAD5B)
   PAS_chr1-3_0236_M9_misf_G3 => PAS_chr1-3_0236_M9_misf_G4  (endoplasmic reticulum)

16407. PAS chr1-3 0236 M9 sec Ubc6p Ubc7p Hrd1p Hrd3p Der1p complex (PAS_chr1-3_0236_ERADM_sec_Ubc6p_Ubc7p_Hrd1p_Hrd3p_Der1p_complex)
   PAS_chr1-3_0236_M9_misf_G4 => PAS_chr1-3_0236_M9_misf_G5  (endoplasmic reticulum)

16408. PAS chr1-3 0236 M9 ERADM2 sec Ubc6p Ubc7p Doa10p complex (PAS_chr1-3_0236_ERADM2_sec_Ubc6p_Ubc7p_Doa10p_complex)
   PAS_chr1-3_0236_M9_misf_G4 => PAS_chr1-3_0236_M9_misf_G5  (endoplasmic reticulum)

16409. PAS chr1-3 0236 M9 cycle accumulation (PAS_chr1-3_0236_cycle_accumulation)
   PAS_chr1-3_0236_M9_misf => PAS_chr1-3_0236_M9_misf2  (endoplasmic reticulum)

16410. PAS chr1-3 0236 M9 cycle accumulation sec acc kar2p complex (PAS_chr1-3_0236_cycle_accumulation_sec_acc_Kar2p_complex)
   50 ATP + 50 H2O + PAS_chr1-3_0236_M9_misf2 => 50 ADP + 50 Phosphate + 50 H+ + PAS_chr1-3_0236_M9_misfolding_acc  (endoplasmic reticulum)

16411. PAS_chr1-4_0010 folding into c (PAS_chr1-4_0010_folding_c)
   PAS_chr1-4_0010_peptide => PAS_chr1-4_0010_folding  (cytoplasm)

16412. PAS_chr1-4_0010 Misfolding (PAS_chr1-4_0010_misfold_c)
   PAS_chr1-4_0010_folding => PAS_chr1-4_0010_misfolding  (cytoplasm)

16413. PAS_chr1-4_0010 Misfolding (PAS_chr1-4_0010_degradation_misfolding_c)
   PAS_chr1-4_0010_misfolding => PAS_chr1-4_0010_subunit  (cytoplasm)

16414. r_PAS_chr1-4_0010_subunit_degradation
   871 H2O + 871 ATP + PAS_chr1-4_0010_subunit => 871 H+ + 871 Phosphate + 27 L-Glutamine + 50 L-Glutamate + 871 ADP + 15 L-Methionine + 56 L-Serine + 38 L-Alanine + 40 L-Aspartate + 15 Glycine + 34 L-Asparagine + 31 L-Arginine + 3 L-Tryptophan + 23 L-Phenylalanine + 43 L-Lysine + 20 L-Tyrosine + 35 L-Threonine + 9 L-Cysteine + 84 L-Leucine + 8 L-Histidine + 51 L-Valine + 31 L-Proline + 58 L-Isoleucine  (cytoplasm)